One subsystem of EMBL GEMs Lactobacillus gastricus DSM 16045, a genome-scale metabolic model of Lactobacillus gastricus DSM 16045: 10 reactions and 12 genes.
The model file names no subsystems; reactions are grouped by the subsystem or pathway that their identifiers have in BiGG, VMH, KEGG or MetaCyc, so a group may be only a fragment of its pathway.

1. Phosphoribosylpyrophosphate synthetase, EC 2.7.6.1
   ATP + Alpha-D-Ribose 5-phosphate <=> AMP + H+ + 5-Phospho-alpha-D-ribose 1-diphosphate  (cytosol)
   Genes: WP_056936529.1 or WP_056936997.1

2. ATP phosphoribosyltransferase, EC 2.4.2.17
   ATP + 5-Phospho-alpha-D-ribose 1-diphosphate => Diphosphate + 1-(5-Phosphoribosyl)-ATP  (cytosol)
   Genes: WP_056937238.1

3. Phosphoribosyl-ATP pyrophosphatase, EC 3.6.1.31
   H2O + 1-(5-Phosphoribosyl)-ATP => H+ + Diphosphate + 1-(5-Phosphoribosyl)-AMP  (cytosol)
   Genes: WP_056937244.1 or WP_056937245.1

4. Phosphoribosyl-AMP cyclohydrolase, EC 3.5.4.19
   H2O + 1-(5-Phosphoribosyl)-AMP => 1-(5-Phosphoribosyl)-5-[(5-phosphoribosylamino)methylideneamino]imidazole-4-carboxamide  (cytosol)
   Genes: WP_056937244.1

5. 1-(5-phosphoribosyl)-5-[(5-phosphoribosylamino)methylideneamino)imidazole-4-carboxamide isomerase, EC 5.3.1.16
   1-(5-Phosphoribosyl)-5-[(5-phosphoribosylamino)methylideneamino]imidazole-4-carboxamide <=> 5-[(5-phospho-1-deoxyribulos-1-ylamino)methylideneamino]-1-(5-phosphoribosyl)imidazole-4-carboxamide  (cytosol)
   Genes: WP_056937242.1

6. Imidazole-glycerol-3-phosphate synthase, EC 4.1.3.-
   L-Glutamine + 5-[(5-phospho-1-deoxyribulos-1-ylamino)methylideneamino]-1-(5-phosphoribosyl)imidazole-4-carboxamide => 5-Amino-1-(5-Phospho-D-ribosyl)imidazole-4-carboxamide + D-erythro-1-(Imidazol-4-yl)glycerol 3-phosphate + L-Glutamate + H+  (cytosol)
   Genes: WP_056937243.1 or (WP_056937241.1 and WP_056937243.1)

7. Imidazoleglycerol-phosphate dehydratase, EC 4.2.1.19
   D-erythro-1-(Imidazol-4-yl)glycerol 3-phosphate => H2O + 3-(Imidazol-4-yl)-2-oxopropyl phosphate  (cytosol)
   Genes: WP_056937240.1

8. Histidinol-phosphate transaminase, EC 2.6.1.9
   L-Glutamate + 3-(Imidazol-4-yl)-2-oxopropyl phosphate => 2-Oxoglutarate + L-Histidinol phosphate  (cytosol)
   Genes: WP_056937246.1

9. Histidinol-phosphatase, EC 3.1.3.15
   H2O + L-Histidinol phosphate => L-Histidinol + Phosphate  (cytosol)
   Genes: WP_056937294.1

10. Histidinol dehydrogenase, EC 1.1.1.23
   H2O + L-Histidinol + 2 NAD+ => 3 H+ + L-Histidine + 2 NADH  (cytosol)
   Genes: WP_056937239.1

Genes: WP_056937238.1, WP_056937239.1, WP_056937294.1, WP_056937246.1, WP_056937243.1, WP_056937241.1, WP_056937240.1, WP_056937244.1, WP_056937245.1, WP_056937242.1, WP_056936529.1, WP_056936997.1

Subsystem: Histidine metabolism